1118059.3 (emmamglass/ProbioticsAndWomensHealth): Nicotinate and nicotinamide metabolism
Organism: Kallipyga massiliensis ph2
11 reactions and 13 genes.
The model file names no subsystems; reactions are grouped by the subsystem or pathway that their identifiers have in BiGG, VMH, KEGG or MetaCyc, so a group may be only a fragment of its pathway.
Gene identifiers with a prefix, such as actn:L083_6440, appear to be sequence matches in KEGG and can belong to other species.

reaction | equation | compartment | EC | gene rule | PMID
Rxnbwi-19.X | ATP + NAD ⇌ NADP + ADP + H+ | cytosol | 2.7.1.23 | actn:L083_6440 or pmic:NW74_02470 | -
Nicotinamide-D-ribonucleotide amidohydrolase | Nicotinamide ribonucleotide + H2O ⇌ Nicotinate ribonucleotide + NH3 | cytosol | 3.5.1.42 | blab:EYS05_16225 | -
Nicotinate D-ribonucleotide phosphohydrolase | H2O + Nicotinate ribonucleotide → Nicotinate D-ribonucleoside + Phosphate | cytosol | 3.1.3.5 | panc:E2636_11675 or ble:BleG1_3371 | -
Nicotinate D-ribonucleoside:orthophosphate ribosyltransferase | Nicotinate D-ribonucleoside + Phosphate ⇌ H+ + Niacin + Ribose 1-phosphate | cytosol | 2.4.2.1 | lacy:A4V08_19220 | -
Nicotinate Phosphoribosyltransferase | PPi + Nicotinate ribonucleotide ⇌ Niacin + PRPP | cytosol | 2.4.2.11 | aaxa:NCTC10138_01451 or css:Cst_c25470 | -
N-Ribosylnicotinamide:orthophosphate ribosyltransferase | Phosphate + N-Ribosylnicotinamide ⇌ Nicotinamide + H+ + Ribose 1-phosphate | cytosol | 2.4.2.1 | lacy:A4V08_19220 | -
Atp:Nicotinamide-Nucleotide Adenylyltransferase, Nucleus | ATP + Nicotinate ribonucleotide → Deamido-NAD + PPi | cytosol | 2.7.7.1, 2.7.7.18 | clt:CM240_1495 or smf:Smon_0517 or adg:Adeg_0190 or vbc:C5Q97_19795 | -
Nad(+) Synthase (Glutamine-Hydrolysing) | H2O + ATP + L-Glutamine + Deamido-NAD → NAD + PPi + AMP + L-Glutamate + 2 H+ | cytosol | 6.3.5.1 | cgo:Corgl_0718 | -
Nicotinamide ribonucleotide phosphohydrolase | H2O + Nicotinamide ribonucleotide ⇌ N-Ribosylnicotinamide + Phosphate | cytosol | 3.1.3.5 | panc:E2636_11675 or ble:BleG1_3371 | -
ATP:N-ribosylnicotinamide 5'-phosphotransferase | ATP + N-Ribosylnicotinamide ⇌ ADP + H+ + Nicotinamide ribonucleotide | cytosol | 2.7.1.22 | smf:Smon_0517 | -
Atp:Nicotinamide-Nucleotide Adenylyltransferase, Nucleus | ATP + Nicotinamide ribonucleotide ⇌ NAD + PPi | cytosol | 2.7.7.1, 2.7.7.18 | clt:CM240_1495 or smf:Smon_0517 or adg:Adeg_0190 or vbc:C5Q97_19795 | -